One subsystem of AGORA2 Streptococcus agalactiae MRI Z1 203, a genome-scale metabolic model of Streptococcus agalactiae MRI Z1 203, version 2.01: 4 reactions and 8 genes.

reaction | equation | compartment | EC | gene rule | PMID
Adenine Phosphoribosyltransferase | Adenine + 5-Phospho-alpha-D-ribose 1-diphosphate -> AMP + Diphosphate | cytosol | 2.4.2.7, 2.4.2.8 | SAG0116_RS0100375 or QOR44_RS06015 [WP_000365343.1] | -
Guanine Phosphoribosyltransferase | Guanine + 5-Phospho-alpha-D-ribose 1-diphosphate -> GMP + Diphosphate | cytosol | 2.4.2.22, 2.4.2.7, 2.4.2.8 | SAG0116_RS0101160 or hpt [WP_000892188.1] | -
Hypoxanthine Phosphoribosyltransferase (Hypoxanthine) | Hypoxanthine + 5-Phospho-alpha-D-ribose 1-diphosphate -> IMP + Diphosphate | cytosol | 2.4.2.8 | SAG0116_RS0101160 or hpt [WP_000892188.1] | -
uracil phosphoribosyltransferase | 5-Phospho-alpha-D-ribose 1-diphosphate + uracil -> Diphosphate + UMP | cytosol | 2.4.2.9 | SAG0116_RS0102100 and (SAG0116_RS0108130 or upp [WP_000514490.1] or WP_000155910.1 or SAG0116_RS0102100) | -

Genes: SAG0116_RS0100375, QOR44_RS06015, SAG0116_RS0101160, hpt, SAG0116_RS0102100, SAG0116_RS0108130, upp, WP_000155910.1

Subsystem: Nucleotide salvage pathway